alpha-tomatine degradation in an organism or community that the file does not name
Subsystem of BO (cumbof/muODE), a genome-scale metabolic model of an organism or community that the file does not name. It holds 15 reactions and 19 genes.

reaction | equation | compartment | EC | gene rule | PMID
cellobiose glucohydrolase | H2O + CELB => 2 beta-D-Glucose | cytosol | 3.2.1.21 | CP012938_1_1296 or CP012938_1_1509 or CP012938_1_2388 or CP012938_1_2415 or CP012938_1_2491 or CP012938_1_2881 or CP012938_1_2882 or CP012938_1_3003 or CP012938_1_3014 or CP012938_1_3085 or CP012938_1_3092 or CP012938_1_3098 or CP012938_1_3106 or CP012938_1_3363 or CP012938_1_3621 or CP012938_1_3637 or CP012938_1_3653 or CP012938_1_4306 or CP012938_1_4868 | -
cellobiose glucohydrolase | H2O + CELB => 2 D-Glucose | cytosol | 3.2.1.21 | CP012938_1_1296 or CP012938_1_1509 or CP012938_1_2388 or CP012938_1_2415 or CP012938_1_2491 or CP012938_1_2881 or CP012938_1_2882 or CP012938_1_3003 or CP012938_1_3014 or CP012938_1_3085 or CP012938_1_3092 or CP012938_1_3098 or CP012938_1_3106 or CP012938_1_3363 or CP012938_1_3621 or CP012938_1_3637 or CP012938_1_3653 or CP012938_1_4306 or CP012938_1_4868 | -
beta-glucosidase (methyl-alpha-D-glucoside) | H2O + alpha-Methyl-D-glucoside <=> D-Glucose + Methanol | cytosol | 3.2.1.21 | CP012938_1_1296 or CP012938_1_1509 or CP012938_1_2388 or CP012938_1_2415 or CP012938_1_2491 or CP012938_1_2881 or CP012938_1_2882 or CP012938_1_3003 or CP012938_1_3014 or CP012938_1_3085 or CP012938_1_3092 or CP012938_1_3098 or CP012938_1_3106 or CP012938_1_3363 or CP012938_1_3621 or CP012938_1_3637 or CP012938_1_3653 or CP012938_1_4306 or CP012938_1_4868 | -
beta-glucosidase | H2O + beta-Methylglucoside <=> D-Glucose + Methanol | cytosol | 3.2.1.21 | CP012938_1_1296 or CP012938_1_1509 or CP012938_1_2388 or CP012938_1_2415 or CP012938_1_2491 or CP012938_1_2881 or CP012938_1_2882 or CP012938_1_3003 or CP012938_1_3014 or CP012938_1_3085 or CP012938_1_3092 or CP012938_1_3098 or CP012938_1_3106 or CP012938_1_3363 or CP012938_1_3621 or CP012938_1_3637 or CP012938_1_3653 or CP012938_1_4306 or CP012938_1_4868 | -
beta-D-Glucosyl-2-coumarinate glucohydrolase | H2O + beta-D-Glucosyl-2-coumarinate => D-Glucose + 2-Coumarinate | cytosol | 3.2.1.21 | CP012938_1_1296 or CP012938_1_1509 or CP012938_1_2388 or CP012938_1_2415 or CP012938_1_2491 or CP012938_1_2881 or CP012938_1_2882 or CP012938_1_3003 or CP012938_1_3014 or CP012938_1_3085 or CP012938_1_3092 or CP012938_1_3098 or CP012938_1_3106 or CP012938_1_3363 or CP012938_1_3621 or CP012938_1_3637 or CP012938_1_3653 or CP012938_1_4306 or CP012938_1_4868 | -
D-Glucoside glucohydrolase | H2O + D-Glucoside => D-Glucose + ROH | cytosol | 3.2.1.21 | CP012938_1_1296 or CP012938_1_1509 or CP012938_1_2388 or CP012938_1_2415 or CP012938_1_2491 or CP012938_1_2881 or CP012938_1_2882 or CP012938_1_3003 or CP012938_1_3014 or CP012938_1_3085 or CP012938_1_3092 or CP012938_1_3098 or CP012938_1_3106 or CP012938_1_3363 or CP012938_1_3621 or CP012938_1_3637 or CP012938_1_3653 or CP012938_1_4306 or CP012938_1_4868 | -
Cyanoglycoside glucohydrolase | H2O + Cyanoglycoside => D-Glucose + Cyanohydrin | cytosol | 3.2.1.21 | CP012938_1_1296 or CP012938_1_1509 or CP012938_1_2388 or CP012938_1_2415 or CP012938_1_2491 or CP012938_1_2881 or CP012938_1_2882 or CP012938_1_3003 or CP012938_1_3014 or CP012938_1_3085 or CP012938_1_3092 or CP012938_1_3098 or CP012938_1_3106 or CP012938_1_3363 or CP012938_1_3621 or CP012938_1_3637 or CP012938_1_3653 or CP012938_1_4306 or CP012938_1_4868 | -
cellobiose glucohydrolase | H2O + beta-Cellobiose => 2 beta-D-Glucose | cytosol | 3.2.1.21 | CP012938_1_1296 or CP012938_1_1509 or CP012938_1_2388 or CP012938_1_2415 or CP012938_1_2491 or CP012938_1_2881 or CP012938_1_2882 or CP012938_1_3003 or CP012938_1_3014 or CP012938_1_3085 or CP012938_1_3092 or CP012938_1_3098 or CP012938_1_3106 or CP012938_1_3363 or CP012938_1_3621 or CP012938_1_3637 or CP012938_1_3653 or CP012938_1_4306 or CP012938_1_4868 | -
cellobiose glucohydrolase | H2O + alpha-Cellobiose => 2 ALPHA-D-GLUCOSE | cytosol | 3.2.1.21 | CP012938_1_1296 or CP012938_1_1509 or CP012938_1_2388 or CP012938_1_2415 or CP012938_1_2491 or CP012938_1_2881 or CP012938_1_2882 or CP012938_1_3003 or CP012938_1_3014 or CP012938_1_3085 or CP012938_1_3092 or CP012938_1_3098 or CP012938_1_3106 or CP012938_1_3363 or CP012938_1_3621 or CP012938_1_3637 or CP012938_1_3653 or CP012938_1_4306 or CP012938_1_4868 | -
Cyanoglycoside glucohydrolase | H2O + Cyanoglycoside => beta-D-Glucose + Cyanohydrin | cytosol | 3.2.1.21 | CP012938_1_1296 or CP012938_1_1509 or CP012938_1_2388 or CP012938_1_2415 or CP012938_1_2491 or CP012938_1_2881 or CP012938_1_2882 or CP012938_1_3003 or CP012938_1_3014 or CP012938_1_3085 or CP012938_1_3092 or CP012938_1_3098 or CP012938_1_3106 or CP012938_1_3363 or CP012938_1_3621 or CP012938_1_3637 or CP012938_1_3653 or CP012938_1_4306 or CP012938_1_4868 | -
Cyanoglycoside glucohydrolase | H2O + Cyanoglycoside => Cyanohydrin + ALPHA-D-GLUCOSE | cytosol | 3.2.1.21 | CP012938_1_1296 or CP012938_1_1509 or CP012938_1_2388 or CP012938_1_2415 or CP012938_1_2491 or CP012938_1_2881 or CP012938_1_2882 or CP012938_1_3003 or CP012938_1_3014 or CP012938_1_3085 or CP012938_1_3092 or CP012938_1_3098 or CP012938_1_3106 or CP012938_1_3363 or CP012938_1_3621 or CP012938_1_3637 or CP012938_1_3653 or CP012938_1_4306 or CP012938_1_4868 | -
beta-D-Glucosyl-2-coumarinate glucohydrolase | H2O + beta-D-Glucosyl-2-coumarinate => beta-D-Glucose + 2-Coumarinate | cytosol | 3.2.1.21 | CP012938_1_1296 or CP012938_1_1509 or CP012938_1_2388 or CP012938_1_2415 or CP012938_1_2491 or CP012938_1_2881 or CP012938_1_2882 or CP012938_1_3003 or CP012938_1_3014 or CP012938_1_3085 or CP012938_1_3092 or CP012938_1_3098 or CP012938_1_3106 or CP012938_1_3363 or CP012938_1_3621 or CP012938_1_3637 or CP012938_1_3653 or CP012938_1_4306 or CP012938_1_4868 | -
beta-D-Glucosyl-2-coumarinate glucohydrolase | H2O + beta-D-Glucosyl-2-coumarinate => 2-Coumarinate + ALPHA-D-GLUCOSE | cytosol | 3.2.1.21 | CP012938_1_1296 or CP012938_1_1509 or CP012938_1_2388 or CP012938_1_2415 or CP012938_1_2491 or CP012938_1_2881 or CP012938_1_2882 or CP012938_1_3003 or CP012938_1_3014 or CP012938_1_3085 or CP012938_1_3092 or CP012938_1_3098 or CP012938_1_3106 or CP012938_1_3363 or CP012938_1_3621 or CP012938_1_3637 or CP012938_1_3653 or CP012938_1_4306 or CP012938_1_4868 | -
1,4-beta-D-Glucan glucohydrolase | H2O + Cellulose => beta-D-Glucose | cytosol | 3.2.1.21 | CP012938_1_1296 or CP012938_1_1509 or CP012938_1_2388 or CP012938_1_2415 or CP012938_1_2491 or CP012938_1_2881 or CP012938_1_2882 or CP012938_1_3003 or CP012938_1_3014 or CP012938_1_3085 or CP012938_1_3092 or CP012938_1_3098 or CP012938_1_3106 or CP012938_1_3363 or CP012938_1_3621 or CP012938_1_3637 or CP012938_1_3653 or CP012938_1_4306 or CP012938_1_4868 | -
Extracellular cellulose degradation | 499 H2O + Cellulose-e0 => 500 D-Glucose | extracellular space | 3.2.1.21 | CP012938_1_1296 or CP012938_1_1509 or CP012938_1_2388 or CP012938_1_2415 or CP012938_1_2491 or CP012938_1_2881 or CP012938_1_2882 or CP012938_1_3003 or CP012938_1_3014 or CP012938_1_3085 or CP012938_1_3092 or CP012938_1_3098 or CP012938_1_3106 or CP012938_1_3363 or CP012938_1_3621 or CP012938_1_3637 or CP012938_1_3653 or CP012938_1_4306 or CP012938_1_4868 | -

Genes: CP012938_1_1296, CP012938_1_1509, CP012938_1_2388, CP012938_1_2415, CP012938_1_2491, CP012938_1_2881, CP012938_1_2882, CP012938_1_3003, CP012938_1_3014, CP012938_1_3085, CP012938_1_3092, CP012938_1_3098, CP012938_1_3106, CP012938_1_3363, CP012938_1_3621, CP012938_1_3637, CP012938_1_3653, CP012938_1_4306, CP012938_1_4868